One carbon pool by folate in Leptospira biflexa serovar Patoc (strain Patoc 1 / Ames)
Subsystem of Path2Models BMID000000141682, a genome-scale metabolic model of Leptospira biflexa serovar Patoc (strain Patoc 1 / Ames). It holds 18 reactions and 12 genes.
The model assigns no subsystems; reactions are grouped by the KEGG pathway of their KEGG reaction, so a group may be only a fragment of its pathway. Arrows are two-way because the pipeline did not curate directions.

1. 5,10-methylenetetrahydrofolate,NADPH:dUMP C-methyltransferase, EC 2.1.1.148
   H(+) + (6R)-5,10-methylenetetrahydrofolate + dUMP + NADPH <-> dTMP + NADP(+) + (6S)-5,6,7,8-tetrahydrofolate  (intracellular)
   Genes: LBF_3186

2. 5-methyltetrahydrofolate:NADP+ oxidoreductase, EC 1.5.1.20, 1.7.99.5
   H(+) + (6R)-5,10-methylenetetrahydrofolate + NADPH <-> 5-methyltetrahydrofolate(2-) + NADP(+)  (intracellular)
   Genes: LBF_3162

3. 5-Methyltetrahydrofolate:L-homocysteine S-methyltransferase, EC 2.1.1.13, 2.1.1.14
   L-methionine zwitterion + (6S)-5,6,7,8-tetrahydrofolate <-> homocysteine zwitterion + 5-methyltetrahydrofolate(2-)  (intracellular)
   Genes: LBF_4176

4. 5-methyltetrahydrofolate:NAD+ oxidoreductase, EC 1.5.1.20
   H(+) + NADH(2-) + (6R)-5,10-methylenetetrahydrofolate <-> 5-methyltetrahydrofolate(2-) + NAD(+)  (intracellular)
   Genes: LBF_3162

5. 5-methyltetrahydrofolate:ferredoxin oxidoreductase, EC 1.5.7.1
   2 H(+) + 2 reduced ferredoxin + (6R)-5,10-methylenetetrahydrofolate <-> 2 oxidized ferredoxin + 5-methyltetrahydrofolate(2-)  (intracellular)
   Genes: LBF_3162

6. 5,10-methylenetetrahydrofolate:NAD+ oxidoreductase, EC 1.5.1.15, 1.5.1.5
   (6R)-5,10-methylenetetrahydrofolate + NAD(+) <-> NADH(2-) + (6R)-5,10-methenyltetrahydrofolate  (intracellular)
   Genes: LBF_1670

7. R04326, EC 2.1.2.2
   H2O + N(1)-(5-phospho-D-ribosyl)glycinamide(1-) + (6R)-5,10-methenyltetrahydrofolate <-> 2 H(+) + N(2)-formyl-N(1)-(5-phospho-D-ribosyl)glycinamide(2-) + (6S)-5,6,7,8-tetrahydrofolate  (intracellular)
   Genes: LBF_1417 or LBF_2651

8. 10-Formyltetrahydrofolate:5'-phosphoribosylglycinamide formyltransferase, EC 2.1.2.2
   H(+) + N(2)-formyl-N(1)-(5-phospho-D-ribosyl)glycinamide(2-) + (6S)-5,6,7,8-tetrahydrofolate <-> 10-formyltetrahydrofolate(2-) + N(1)-(5-phospho-D-ribosyl)glycinamide(1-)  (intracellular)
   Genes: LBF_1417 or LBF_2651 or LBF_1416

9. 10-Formyltetrahydrofolate:5'-phosphoribosyl-5-amino-4-imidazolecarboxamide formyltransferase, EC 2.1.2.3
   10-formyltetrahydrofolate(2-) + 5-amino-1-(5-phospho-D-ribosyl)imidazole-4-carboxamide(2-) <-> 5-formamido-1-(5-phospho-D-ribosyl)imidazole-4-carboxamide(2-) + (6S)-5,6,7,8-tetrahydrofolate  (intracellular)
   Genes: LBF_1416 or LBF_1417 or LBF_2651

10. 5,10-Methylenetetrahydrofolate:glycine hydroxymethyltransferase, EC 2.1.2.1
   (6R)-5,10-methylenetetrahydrofolate + H2O + glycine <-> L-serine + (6S)-5,6,7,8-tetrahydrofolate  (intracellular)
   Genes: LBF_0974 or LBF_3076

11. S-aminomethyldihydrolipoylprotein:(6S)-tetrahydrofolate aminomethyltransferase (ammonia-forming), EC 2.1.2.10
   NH4(+) + dihydrolipoylprotein + (6R)-5,10-methylenetetrahydrofolate <-> (6S)-5,6,7,8-tetrahydrofolate + S(8)-aminomethyldihydrolipoylprotein  (intracellular)
   Genes: LBF_3076 or LBF_0974

12. 10-Formyltetrahydrofolate:L-methionyl-tRNA N-formyltransferase, EC 2.1.2.9
   (6S)-5,6,7,8-tetrahydrofolate + N-formylmethionyl-tRNA(fMet) <-> 10-formyltetrahydrofolate(2-) + Met-tRNA(Met)  (intracellular)
   Genes: LBF_1607 or LBF_1975

13. 5,10-Methenyltetrahydrofolate 5-hydrolase (decyclizing), EC 3.5.4.9, 6.3.4.3
   H2O + (6R)-5,10-methenyltetrahydrofolate <-> H(+) + 10-formyltetrahydrofolate(2-)  (intracellular)
   Genes: LBF_1670

14. Formate:tetrahydrofolate ligase (ADP-forming), EC 3.5.4.9, 6.3.4.3
   ATP + formate + (6S)-5,6,7,8-tetrahydrofolate <-> 10-formyltetrahydrofolate(2-) + ADP + phosphate  (intracellular)
   Genes: LBF_1416 or LBF_1417 or LBF_2651

15. 5,10-Methylenetetrahydrofolate:D-alanine 2-hydroxymethyltransferase, EC 2.1.2.7
   D-alanine zwitterion + (6R)-5,10-methylenetetrahydrofolate + H2O <-> 2-methylserine zwitterion + (6S)-5,6,7,8-tetrahydrofolate  (intracellular)
   Genes: LBF_0974 or LBF_3076

16. 5,10-methylenetetrahydrofolate:NADP+ oxidoreductase, EC 1.5.1.5
   (6R)-5,10-methylenetetrahydrofolate + NADP(+) <-> (6R)-5,10-methenyltetrahydrofolate + NADPH  (intracellular)
   Genes: LBF_1670

17. 5-Formyltetrahydrofolate cyclo-ligase (ADP-forming), EC 6.3.3.2
   H(+) + ATP + 5-Formyltetrahydrofolate <-> H(+) + (6R)-5,10-methenyltetrahydrofolate + ADP + phosphate  (intracellular)
   Genes: LBF_2326

18. S-Aminomethyldihydrolipoylprotein:(6S)-tetrahydrofolate aminomethyltransferase (ammonia-forming), EC 2.1.2.10
   H2O + (6R)-5,10-methenyltetrahydrofolate <-> H(+) + 5-Formyltetrahydrofolate  (intracellular)
   Genes: LBF_3076

Genes: LBF_1417, LBF_2651, LBF_1416, LBF_3186, LBF_0974, LBF_3076, LBF_4176, LBF_3162, LBF_1670, LBF_2326, LBF_1607, LBF_1975